One subsystem of KBase model GCF_001051995.2, a genome-scale metabolic model of Thauera humireducens: 6 reactions and 7 genes.
The model file names no subsystems; reactions are grouped by the subsystem or pathway that their identifiers have in BiGG, VMH, KEGG or MetaCyc, so a group may be only a fragment of its pathway.

- PPi + Propionyladenylate => ATP + Propionate in the cytosol. ATP:propanoate adenylyltransferase (EC 6.2.1.1, 6.2.1.17), encoded by AC731_RS19020 and AC731_RS03990 and AC731_RS18930.
- ATP + CoA + Propionate <=> ADP + Phosphate + Propionyl-CoA in the cytosol. Propanoate:CoA ligase (ADP-forming) (EC 6.2.1.13), encoded by AC731_RS19020 and AC731_RS18930 and AC731_RS03990 and AC731_RS10415.
- Phosphate + Propionyl-CoA <=> CoA + Propionyl phosphate in the cytosol. propanoyl-CoA:phosphate propanoyltransferase (EC 2.3.1.-, 2.3.1.222, 2.3.1.8), encoded by AC731_RS17635 and AC731_RS16120.
- ATP + Propionate <=> ADP + Propionyl phosphate in the cytosol. ATP:propanoate phosphotransferase (EC 2.7.2.1, 2.7.2.15), encoded by AC731_RS17630.
- CoA + Propionyladenylate => AMP + H+ + Propionyl-CoA in the cytosol. Propionyladenylate:CoA propionyltransferase (EC 6.2.1.1, 6.2.1.17), encoded by AC731_RS19020 and AC731_RS18930 and AC731_RS03990.
- Acetate + Acetoacetyl-CoA => Acetyl-CoA + Acetoacetate in the cytosol. Acetoacetyl-CoA:acetate CoA-transferase (EC 2.8.3.-, 2.8.3.8), no gene assigned.

Genes: AC731_RS17635, AC731_RS16120, AC731_RS19020, AC731_RS03990, AC731_RS18930, AC731_RS10415, AC731_RS17630

Subsystem: Propanoate metabolism